One subsystem of Path2Models BMID000000140644, a genome-scale metabolic model of Alcanivorax borkumensis (strain SK2 / ATCC 700651 / DSM 11573): 7 reactions and 11 genes.
The model assigns no subsystems; reactions are grouped by the KEGG pathway of their KEGG reaction, so a group may be only a fragment of its pathway. Arrows are two-way because the pipeline did not curate directions.

1. Urea amidohydrolase, EC 3.5.1.5
   2 H(+) + urea + H2O <-> CO(2) + 2 NH4(+)  (intracellular)
   Genes: ABO_2719 or ABO_2720 or ABO_2721 or MetaCyc_GHRI_2770_MONOMER or MetaCyc_GHRI_2771_MONOMER or MetaCyc_GHRI_2772_MONOMER

2. urea-1-carboxylate amidohydrolase, EC 3.5.1.54
   3 H(+) + urea-1-carboxylate + H2O <-> 2 CO(2) + 2 NH4(+)  (intracellular)
   Genes: ABO_2506 or MetaCyc_GHRI_1936_MONOMER

3. R06970, EC 3.5.4.-
   H(+) + H2O + Cyromazine <-> NH4(+) + N-cyclopropylammeline  (intracellular)
   Genes: ABO_0821

4. R06971, EC 3.5.4.-
   H(+) + H2O + N-cyclopropylammeline <-> NH4(+) + N-cyclopropylammelide  (intracellular)
   Genes: ABO_0821

5. R06972, EC 3.5.4.-
   H(+) + H2O + N-cyclopropylammelide <-> cyanuric acid + cyclopropylamine  (intracellular)
   Genes: ABO_0821

6. Deisopropylhydroxyatrazine aminohydrolase, EC 3.5.99.-
   H(+) + H2O + 4-amino-6-(ethylamino)-1,3,5-triazin-2-ol <-> NH4(+) + N-ethylammelide  (intracellular)

7. R05572, EC 3.8.1.-
   H2O + deisopropylatrazine <-> H(+) + Cl(-) + 4-amino-6-(ethylamino)-1,3,5-triazin-2-ol  (intracellular)
   Genes: ABO_1752 or MetaCyc_GHRI_1792_MONOMER

Subsystem: Atrazine degradation